A KEGG organism pathway
Organism: Burkholderia sp. MS455 (Prokaryotes > Bacteria > Betaproteobacteria > Burkholderia)
Derived from the reference map by orthology, which does not show that the pathway is active here.
Only part of this genome's gene assignments is listed here.

Reactions:
  dTDP-glucose => dTDP-4-oxo-6-deoxy-D-glucose. dTDP-glucose <=> dTDP-4-oxo-6-deoxy-D-glucose + H2O (R06513, EC 4.2.1.46). Catalysed by dTDP-glucose 4,6-dehydratase: rfbB (FPJ27_03400), rfbB (FPJ27_23840).

This pathway is Acarbose and validamycin biosynthesis - Burkholderia sp. MS455.
KEGG pathway buv00525
Class: Metabolism > Biosynthesis of other secondary metabolites
